Organism: Bos taurus
Category: Metabolite Pathway / Metabolic
Propagated by homology from SMP0040386

Description:
A triglyceride (TG, triacylglycerol, TAG, or triacylglyceride) is an ester derived from glycerol and three fatty acids. Triglycerides are the main constituents of body fat in humans and other animals, as well as vegetable fat. They are also present in the blood to enable the bidirectional transference of adipose fat and blood glucose from the liver, and are a major component of human skin oils (Wikipedia). De novo biosynthesis of triglycerides is also known as the phosphatidic acid pathway, and it is mainly associated with the liver and adipose tissue. All membrane-localized enzymes are coloured dark green in the image. First, dihydroxyacetone phosphate (or glycerone phosphate) from glycolysis is used by the cytosolic enzyme glycerol-3-phosphate dehydrogenase [NAD(+)] to synthesize sn-glycerol 3-phosphate. Second, the mitochondrial outer membrane enzyme glycerol-3-phosphate acyltransferase esterifies an acyl-group to the sn-1 position of sn-glycerol 3-phosphate to form 1-acyl-sn-glycerol 3-phosphate (lysophosphatidic acid or LPA). The next three steps are localized to the endoplasmic reticulum membrane. The enzyme 1-acyl-sn-glycerol-3-phosphate acyltransferase converts LPA into phosphatidic acid (1,2-diacyl-sn-glycerol 3-phosphate) by esterifying an acyl-group to the sn-2 position of the glycerol backbone. Next, magnesium-dependent phosphatidate phosphatase catalyzes the conversion of phosphatidic acid into diacylglycerol. Last, the enzyme diacylglycerol O-acyltransferase synthesizes triacylglycerol from diacylglycerol and a fatty acyl-CoA.

Proteins:
Glycerol-3-phosphate dehydrogenase [NAD(+)], cytoplasmic (GPD1, Q5EA88); Dihydroxyacetone phosphate acyltransferase (GNPAT, A4IF87); Lipin 1 (LPIN1, E1BPE8); Diacylglycerol O-acyltransferase 1 (DGAT1, Q8MK44); 1-acyl-sn-glycerol-3-phosphate acyltransferase alpha (AGPAT1, Q95JH2)

Metabolites:
Coenzyme A; DG(i-20:0/i-12:0/0:0); Dihydroxyacetone phosphate; Glycerol 3-phosphate; Hydrogen Ion; Isodocosanoyl-CoA; Isododecanoyl-CoA; Isoeicosanoyl-CoA; LPA(i-20:0/0:0); NAD; NADH; PA(i-20:0/i-12:0); Phosphate; TG(i-20:0/i-12:0/i-22:0); Water

Steps:
1. NADH + Dihydroxyacetone phosphate + Hydrogen Ion => NAD + Glycerol 3-phosphate; catalysed by Glycerol-3-phosphate dehydrogenase [NAD(+)], cytoplasmic (GPD1)
2. Isoeicosanoyl-CoA + Glycerol 3-phosphate => Coenzyme A + LPA(i-20:0/0:0); catalysed by Dihydroxyacetone phosphate acyltransferase (GNPAT)
3. Transport: LPA(i-20:0/0:0) [Mitochondrial Outer Membrane] => LPA(i-20:0/0:0) [Endoplasmic Reticulum Membrane]
4. LPA(i-20:0/0:0) + Isododecanoyl-CoA => Coenzyme A + PA(i-20:0/i-12:0); catalysed by 1-acyl-sn-glycerol-3-phosphate acyltransferase alpha (AGPAT1)
5. PA(i-20:0/i-12:0) + Water => DG(i-20:0/i-12:0/0:0) + Phosphate; catalysed by Lipin 1 (LPIN1)
6. DG(i-20:0/i-12:0/0:0) + Isodocosanoyl-CoA => Coenzyme A + TG(i-20:0/i-12:0/i-22:0); catalysed by Diacylglycerol O-acyltransferase 1 (DGAT1)

Linked pathways:
Glycolysis via Dihydroxyacetone phosphate

References:
PMID 8944226, PMID 16305752, PMID 11860120, PMID 19393038, PMID 11827942, PMID 12077321

Pathway: De Novo Triacylglycerol Biosynthesis TG(i-20:0/i-12:0/i-22:0) (SMP0111202, PW112245)